Arginine and proline metabolism in Limosilactobacillus secaliphilus
Subsystem of Lactobacillus secaliphilus strain DSM 17896 (Tjmoutinho/Lactobacillus), a genome-scale metabolic model of Limosilactobacillus secaliphilus. It holds 11 reactions and 7 genes.
The model file names no subsystems; reactions are grouped by the subsystem or pathway that their identifiers have in BiGG, VMH, KEGG or MetaCyc, so a group may be only a fragment of its pathway.

reaction | equation | compartment | EC | gene rule | PMID
ATP:L-glutamate 5-phosphotransferase | ATP + L-Glutamate <-> ADP + L-Glutamyl 5-phosphate | cytosol | 2.7.2.11 | 396268_._3_._peg_._1480 | -
L-glutamate-5-semialdehyde:NADP+ 5-oxidoreductase (phosphorylating) | NADPH + H+ + L-Glutamyl 5-phosphate -> NADP + Phosphate + L-Glutamate5-semialdehyde | cytosol | 1.2.1.41 | 396268_._3_._peg_._1479 | -
L-glutamate 5-semialdehyde dehydratase (spontaneous) | L-Glutamate5-semialdehyde -> H2O + H+ + 1-Pyrroline-5-carboxylate | cytosol | - | - | -
L-Proline:NADP+ 5-oxidoreductase | NADP + L-Proline <-> NADPH + 2 H+ + 1-Pyrroline-5-carboxylate | cytosol | 1.5.1.2 | 396268_._3_._peg_._964 | -
L-Proline:NAD+ 5-oxidoreductase | NAD + L-Proline <-> NADH + 2 H+ + 1-Pyrroline-5-carboxylate | cytosol | 1.5.1.2 | 396268_._3_._peg_._964 | -
gamma-glutamyl-gamma aminobutyric acid dehydrogenase | H2O + NADP + gamma-glutamyl-gamma-butyraldehyde -> NADPH + 2 H+ + gamma-Glutamyl-GABA | cytosol | 1.2.1.- | 396268_._3_._peg_._906 | -
carbamoyl-phosphate:N2-acetyl-L-ornithine carbamoyltransferase | Carbamoylphosphate + N-Acetylornithine -> Phosphate + H+ + N-Acetyl-L-citrulline | cytosol | 2.1.3.9 | 396268_._3_._peg_._901 | -
4-aminobutanal:NAD+ 1-oxidoreductase | H2O + NAD + 4-Aminobutanal -> NADH + 2 H+ + GABA | cytosol | 1.2.1.-, 1.2.1.19, 1.2.1.3 | 396268_._3_._peg_._906 | -
L-Arginine:4-aminobutanoate amidinotransferase | L-Arginine + GABA <-> Ornithine + 4-Guanidinobutanoate | cytosol | 2.1.4.1 | 396268_._3_._peg_._214 | -
L-ornithine carboxy-lyase (putrescine-forming) | Ornithine + H+ -> CO2 + Putrescine | cytosol | 4.1.1.17 | 396268_._3_._peg_._464 | -
rxn05126 | H2O + NAD + gamma-glutamyl-gamma-butyraldehyde -> NADH + 2 H+ + gamma-Glutamyl-GABA | cytosol | 1.2.1.- | 396268_._3_._peg_._906 | -

Genes: 396268_._3_._peg_._1480, 396268_._3_._peg_._464, 396268_._3_._peg_._906, 396268_._3_._peg_._964, 396268_._3_._peg_._901, 396268_._3_._peg_._214, 396268_._3_._peg_._1479